Pyruvate metabolism in Bifidobacterium angulatum DSM 20098
Subsystem of AGORA2 Bifidobacterium angulatum DSM 20098, a genome-scale metabolic model of Bifidobacterium angulatum DSM 20098, version 2.01. It holds 12 reactions and 12 genes.

- Acetaldehyde + CoA + NAD+ ⇌ Acetyl-CoA + H+ + NADH in the cytosol. acetaldehyde dehydrogenase (acetylating) (EC 1.2.1.10), encoded by 518635.5.peg.222.
- Acetyl-CoA + Carboxybiotin-carboxyl-carrier protein → Holocarboxylase (biotin covalent bound to Lys residue of apoC) + Malonyl-CoA in the cytosol. Acetyl-CoA:carbon-dioxide ligase (ADP-forming) (EC 6.4.1.2), encoded by 518635.5.peg.1399.
- Acetyl-CoA + phosphate ⇌ Acetyl phosphate + CoA in the cytosol. phosphotransacetylase (EC 2.3.1.8), encoded by 518635.5.peg.1134.
- Acetate + ATP ⇌ Acetyl phosphate + ADP in the cytosol. acetate kinase (EC 2.7.2.1), encoded by 518635.5.peg.1133.
- Acetyl phosphate + H2O → Acetate + H+ + phosphate in the cytosol. acylphosphatase (2) (EC 3.6.1.7), encoded by 518635.5.peg.76.
- CO2 + NADH + Succinyl-CoA → 2-Oxoglutarate + CoA + NAD+ in the cytosol. 2-Oxogluterate synthase (EC 1.2.4.2, 1.8.1.4, 2.3.1.61), encoded by 518635.5.peg.1257.
- D-Glyceraldehyde + H+ + NADH ⇌ Glycerol + NAD+ in the cytosol. alcohol dehydrogenase (glycerol) (EC 1.1.1.1), encoded by 518635.5.peg.222 or 518635.5.peg.879.
- 2 Ferricytochrome c + L-lactate → 2 Ferrocytochrome C + 2 H+ + Pyruvate in the cytosol. L-Lactate dehydrogenase, irreversible, encoded by 518635.5.peg.1289 or 518635.5.peg.891.
- CoA + Pyruvate → Acetyl-CoA + Formate in the cytosol. pyruvate formate lyase (EC 2.3.1.54), encoded by 518635.5.peg.808 and 518635.5.peg.809.
- L-lactate + Ubiquinone-8 → Pyruvate + Ubiquinol-8 in the cytosol. L-Lactate dehydrogenase (ubiquinone) (EC 1.1.2.3), encoded by 518635.5.peg.1289 or 518635.5.peg.891.
- L-lactate + Menaquinone 8 → Menaquinol 8 + Pyruvate in the cytosol. L-Lactate dehydrogenase (menaquinone) (EC 1.1.2.3), encoded by 518635.5.peg.1289 or 518635.5.peg.891.
- H+ + Oxaloacetate + phosphate ⇌ CO2 + H2O + Phosphoenolpyruvate in the cytosol. phosphoenolpyruvate carboxylase, reversible (EC 4.1.1.31), encoded by 518635.5.peg.313.

Genes: 518635.5.peg.222, 518635.5.peg.1399, 518635.5.peg.1133, 518635.5.peg.76, 518635.5.peg.1257, 518635.5.peg.879, 518635.5.peg.1289, 518635.5.peg.891, 518635.5.peg.808, 518635.5.peg.809, 518635.5.peg.313, 518635.5.peg.1134